1768.0 (lanl/friendlyNets): Fatty acid elongation
Organism: Mycobacterium kansasii
14 reactions and 49 genes.
The model file names no subsystems; reactions are grouped by the subsystem or pathway that their identifiers have in BiGG, VMH, KEGG or MetaCyc, so a group may be only a fragment of its pathway.

1. Hexanoyl-CoA:acetyl-CoA C-acyltransferase (rxn03248_c0), EC 2.3.1.16
   Hexanoyl-CoA + Acetyl-CoA <=> 3-Oxooctanoyl-CoA + CoA  (cytosol)
   Genes: WP_023367535.1 or WP_063477138.1 or WP_036393894.1 or WP_023366955.1 or WP_023371658.1 or WP_023372445.1 or WP_083128540.1 or WP_023367671.1 or WP_023366207.1 or WP_023368417.1 or WP_023368443.1 or WP_023367807.1 or WP_036396090.1

2. (S)-Hydroxydecanoyl-CoA hydro-lyase (rxn03245_c0), EC 4.2.1.17, 4.2.1.74
   (S)-Hydroxydecanoyl-CoA <=> (2E)-Decenoyl-CoA + H2O  (cytosol)
   Genes: WP_023368726.1 or WP_230589257.1 or WP_036395466.1 or WP_023372670.1 or WP_023367564.1 or WP_023370868.1 or WP_023374100.1 or WP_023372121.1 or WP_225722931.1 or WP_023367416.1 or WP_023365446.1 or WP_023369710.1 or WP_023372429.1 or WP_023369731.1 or WP_023368831.1 or WP_023364182.1 or WP_023373342.1 or WP_023370083.1 or WP_023366140.1 or WP_023366966.1 or WP_023367818.1 or WP_036394116.1 or WP_023370347.1 or WP_023372023.1 or WP_023367657.1 or WP_023366676.1 or WP_023367679.1 or WP_225722956.1 or WP_023364266.1 or WP_023367312.1 or WP_023369746.1

3. (S)-3-Hydroxydodecanoyl-CoA hydro-lyase (rxn02911_c0), EC 4.2.1.17, 4.2.1.74
   (S)-3-Hydroxydodecanoyl-CoA <=> H2O + (2E)-Dodecenoyl-CoA  (cytosol)
   Genes: WP_023368726.1 or WP_230589257.1 or WP_036395466.1 or WP_023372670.1 or WP_023367564.1 or WP_023370868.1 or WP_023374100.1 or WP_023372121.1 or WP_225722931.1 or WP_023367416.1 or WP_023365446.1 or WP_023369710.1 or WP_023372429.1 or WP_023369731.1 or WP_023368831.1 or WP_023364182.1 or WP_023373342.1 or WP_023370083.1 or WP_023366140.1 or WP_023366966.1 or WP_023367818.1 or WP_036394116.1 or WP_023370347.1 or WP_023372023.1 or WP_023367657.1 or WP_023366676.1 or WP_023367679.1 or WP_225722956.1 or WP_023364266.1 or WP_023367312.1 or WP_023369746.1

4. (S)-3-Hydroxyhexadecanoyl-CoA hydro-lyase (rxn03240_c0), EC 4.2.1.17, 4.2.1.74
   (S)-3-Hydroxyhexadecanoyl-CoA <=> (2E)-Hexadecenoyl-CoA + H2O  (cytosol)
   Genes: WP_023368726.1 or WP_230589257.1 or WP_036395466.1 or WP_023372670.1 or WP_023367564.1 or WP_023370868.1 or WP_023374100.1 or WP_023372121.1 or WP_225722931.1 or WP_023367416.1 or WP_023365446.1 or WP_023369710.1 or WP_023372429.1 or WP_023369731.1 or WP_023368831.1 or WP_023364182.1 or WP_023373342.1 or WP_023370083.1 or WP_023366140.1 or WP_023366966.1 or WP_023367818.1 or WP_036394116.1 or WP_023370347.1 or WP_023372023.1 or WP_023367657.1 or WP_023366676.1 or WP_023367679.1 or WP_225722956.1 or WP_023364266.1 or WP_023367312.1 or WP_023369746.1

5. Octanoyl-CoA:acetyl-CoA C-acyltransferase (rxn02680_c0), EC 2.3.1.16
   Acetyl-CoA + Octanoyl-CoA <=> 3-Oxodecanoyl-CoA + CoA  (cytosol)
   Genes: WP_023367535.1 or WP_063477138.1 or WP_036393894.1 or WP_023366955.1 or WP_023371658.1 or WP_023372445.1 or WP_083128540.1 or WP_023367671.1 or WP_023366207.1 or WP_023368417.1 or WP_023368443.1 or WP_023367807.1 or WP_036396090.1 or WP_063477138.1 or WP_036393894.1 or WP_023366955.1 or WP_023371658.1 or WP_023372445.1 or WP_083128540.1 or WP_023367671.1 or WP_023366207.1 or WP_023368417.1 or WP_023368443.1 or WP_023367807.1 or WP_036396090.1

6. myristoyl-CoA:acetylCoA C-myristoyltransferase (rxn02804_c0), EC 2.3.1.155, 2.3.1.16
   Acetyl-CoA + Myristoyl-CoA <=> 3-Oxopalmitoyl-CoA + CoA  (cytosol)
   Genes: WP_023367535.1 or WP_063477138.1 or WP_036393894.1 or WP_023366955.1 or WP_023371658.1 or WP_023372445.1 or WP_083128540.1 or WP_023367671.1 or WP_023366207.1 or WP_023368417.1 or WP_023368443.1 or WP_023367807.1 or WP_036396090.1

7. (S)-Hydroxyoctanoyl-CoA hydro-lyase (rxn03247_c0), EC 4.2.1.17, 4.2.1.74
   (S)-Hydroxyoctanoyl-CoA <=> H2O + (2E)-Octenoyl-CoA  (cytosol)
   Genes: WP_023368726.1 or WP_230589257.1 or WP_036395466.1 or WP_023372670.1 or WP_023367564.1 or WP_023370868.1 or WP_023374100.1 or WP_023372121.1 or WP_225722931.1 or WP_023367416.1 or WP_023365446.1 or WP_023369710.1 or WP_023372429.1 or WP_023369731.1 or WP_023368831.1 or WP_023364182.1 or WP_023373342.1 or WP_023370083.1 or WP_023366140.1 or WP_023366966.1 or WP_023367818.1 or WP_036394116.1 or WP_023370347.1 or WP_023372023.1 or WP_023367657.1 or WP_023366676.1 or WP_023367679.1 or WP_225722956.1 or WP_023364266.1 or WP_023367312.1 or WP_023369746.1

8. Decanoyl-CoA:acetyl-CoA C-acyltransferase (rxn03243_c0), EC 2.3.1.16
   Acetyl-CoA + Decanoyl-CoA <=> 3-Oxododecanoyl-CoA + CoA  (cytosol)
   Genes: WP_023367535.1 or WP_063477138.1 or WP_036393894.1 or WP_023366955.1 or WP_023371658.1 or WP_023372445.1 or WP_083128540.1 or WP_023367671.1 or WP_023366207.1 or WP_023368417.1 or WP_023368443.1 or WP_023367807.1 or WP_036396090.1 or WP_063477138.1 or WP_036393894.1 or WP_023366955.1 or WP_023371658.1 or WP_023372445.1 or WP_083128540.1 or WP_023367671.1 or WP_023366207.1 or WP_023368417.1 or WP_023368443.1 or WP_023367807.1 or WP_036396090.1

9. (S)-Hydroxyhexanoyl-CoA:NAD+ oxidoreductase (rxn03249_c0), EC 1.1.1.211, 1.1.1.35
   (S)-Hydroxyhexanoyl-CoA + NAD <=> 3-Oxohexanoyl-CoA + NADH + H+  (cytosol)
   Genes: WP_023372049.1 or WP_023367533.1 or WP_023370379.1

10. butanoyl-CoA:acetyl-CoA C-butanoyltransferase (rxn00874_c0), EC 2.3.1.16, 2.3.1.9
   Acetyl-CoA + Butyryl-CoA <=> CoA + 3-Oxohexanoyl-CoA  (cytosol)
   Genes: WP_023367535.1 or WP_063477138.1 or WP_036393894.1 or WP_023366955.1 or WP_023371658.1 or WP_023372445.1 or WP_083128540.1 or WP_023367671.1 or WP_023366207.1 or WP_023368417.1 or WP_023368443.1 or WP_023367807.1 or WP_036396090.1 or WP_063477138.1 or WP_023366955.1 or WP_023371658.1 or WP_083128540.1 or WP_023367671.1 or WP_023366207.1 or WP_023368443.1 or WP_023367807.1

11. Palmitoyl-CoA hydrolase (rxn00943_c0), EC 3.1.2.2, 3.1.2.22
   H2O + Palmitoyl-CoA => CoA + H+ + Palmitate  (cytosol)
   Genes: WP_023372903.1 or WP_023373660.1

12. (S)-3-Hydroxytetradecanoyl-CoA hydro-lyase (rxn03241_c0), EC 4.2.1.17, 4.2.1.74
   (S)-3-Hydroxytetradecanoyl-CoA <=> H2O + (2E)-Tetradecenoyl-CoA  (cytosol)
   Genes: WP_023368726.1 or WP_230589257.1 or WP_036395466.1 or WP_023372670.1 or WP_023367564.1 or WP_023370868.1 or WP_023374100.1 or WP_023372121.1 or WP_225722931.1 or WP_023367416.1 or WP_023365446.1 or WP_023369710.1 or WP_023372429.1 or WP_023369731.1 or WP_023368831.1 or WP_023364182.1 or WP_023373342.1 or WP_023370083.1 or WP_023366140.1 or WP_023366966.1 or WP_023367818.1 or WP_036394116.1 or WP_023370347.1 or WP_023372023.1 or WP_023367657.1 or WP_023366676.1 or WP_023367679.1 or WP_225722956.1 or WP_023364266.1 or WP_023367312.1 or WP_023369746.1

13. (S)-Hydroxyhexanoyl-CoA hydro-lyase (rxn03250_c0), EC 4.2.1.-, 4.2.1.17, 4.2.1.74
   (S)-Hydroxyhexanoyl-CoA <=> H2O + (2E)-Hexenoyl-CoA  (cytosol)
   Genes: WP_023368726.1 or WP_230589257.1 or WP_036395466.1 or WP_023372670.1 or WP_023367564.1 or WP_023370868.1 or WP_023374100.1 or WP_023372121.1 or WP_225722931.1 or WP_023367416.1 or WP_023365446.1 or WP_023369710.1 or WP_023372429.1 or WP_023369731.1 or WP_023368831.1 or WP_023364182.1 or WP_023373342.1 or WP_023370083.1 or WP_023366140.1 or WP_023366966.1 or WP_023367818.1 or WP_036394116.1 or WP_023370347.1 or WP_023372023.1 or WP_023367657.1 or WP_023366676.1 or WP_023367679.1 or WP_225722956.1 or WP_023364266.1 or WP_023367312.1 or WP_023369746.1

14. Lauroyl-CoA:acetyl-CoA C-acyltransferase (rxn06510_c0), EC 2.3.1.16
   Acetyl-CoA + Lauroyl-CoA <=> 3-Oxotetradecanoyl-CoA + CoA  (cytosol)
   Genes: WP_063477138.1 or WP_036393894.1 or WP_023366955.1 or WP_023371658.1 or WP_023372445.1 or WP_083128540.1 or WP_023367671.1 or WP_023366207.1 or WP_023368417.1 or WP_023368443.1 or WP_023367807.1 or WP_036396090.1 or WP_023367535.1 or WP_063477138.1 or WP_036393894.1 or WP_023366955.1 or WP_023371658.1 or WP_023372445.1 or WP_083128540.1 or WP_023367671.1 or WP_023366207.1 or WP_023368417.1 or WP_023368443.1 or WP_023367807.1 or WP_036396090.1